Inositol phosphate metabolism in Mycoplasma gallisepticum VA94_7994-1-7P
Subsystem of Path2Models BMID000000142137, a genome-scale metabolic model of Mycoplasma gallisepticum VA94_7994-1-7P. It holds 1 reaction and 1 gene.
The model assigns no subsystems; reactions are grouped by the KEGG pathway of their KEGG reaction, so a group may be only a fragment of its pathway. Arrows are two-way because the pipeline did not curate directions.

1. D-glyceraldehyde-3-phosphate aldose-ketose-isomerase, EC 5.3.1.1
   glycerone phosphate <=> D-glyceraldehyde 3-phosphate  (intracellular)
   Genes: HFMG94VAA_4511
   KEGG R01015